One subsystem of The Consensus Genome-Scale Metabolic Model of Yeast (hongzhonglu/digital_cell_course), a genome-scale metabolic model of Saccharomyces cerevisiae S288C: 184 reactions and 26 genes (part 1 of 2).

- D-glyceraldehyde + H+ + NADPH → glycerol + NADP(+) in the cytoplasm. alcohol dehydrogenase (glycerol, NADP) (EC 1.1.1.-, 1.1.1.21), encoded by YPR1 [YDR368W] or GRE3 [YHR104W]. PMID 12210903.
- ATP + glycerol → ADP + glycerol 3-phosphate + H+ in the cytoplasm. glycerol kinase (EC 2.7.1.30), encoded by GUT1 [YHL032C].
- glycerol 3-phosphate + H2O → glycerol + phosphate in the cytoplasm. glycerol-3-phosphatase (EC 3.1.3.21), encoded by GPP2 [YER062C] or GPP1 [YIL053W].
- ATP + glycerone → ADP + dihydroxyacetone phosphate + H+ in the cytoplasm. dihydroxyacetone kinase (EC 2.7.1.28, 2.7.1.29), encoded by DAK2 [YFL053W] or DAK1 [YML070W].
- 2 H+ + palmitoyl-CoA + glycerol 3-phosphate → CoA + 1-acyl-sn-glycerol 3-phosphate (16:0) in the endoplasmic reticulum membrane. glycerol-3-phosphate acyltransferase (16:0), ER membrane (EC 2.3.1.15, 2.3.1.42), encoded by SCT1 [YBL011W] or GPT2 [YKR067W]. PMID 22345606. model.S(1281,1000) curated (PR #222)
- palmitoleoyl-CoA(4-) + 1-acyl-sn-glycerol 3-phosphate (16:0) → CoA + phosphatidate (1-16:0, 2-16:1) in the endoplasmic reticulum membrane. 1-acyl-sn-glycerol-3-phosphate acyltransferase (1-16:0, 2-16:1), ER membrane (EC 2.3.1.23, 2.3.1.51), encoded by ALE1 [YOR175C]. PMID 22345606.
- H2O + phosphatidate (1-16:0, 2-16:1) → 2 H+ + phosphate + diglyceride (1-16:0, 2-16:1) in the endoplasmic reticulum membrane. PA phosphatase (1-16:0, 2-16:1), ER membrane (EC 3.1.3.4), encoded by PAH1 [YMR165C]. PMID 22345606. model.S(1281,1036) curated (PR #222)
- palmitoyl-CoA + diglyceride (1-16:0, 2-16:1) → CoA + triglyceride (1-16:0, 2-16:1, 3-16:0) in the endoplasmic reticulum membrane. diacylglycerol acyltransferase (1-16:0, 2-16:1, 3-16:0), ER membrane (EC 2.3.1.20, 2.3.1.22, 2.3.1.26), encoded by ARE1 [YCR048W] or ARE2 [YNR019W] or DGA1 [YOR245C]. PMID 22345606.
- palmitoleoyl-CoA(4-) + diglyceride (1-16:0, 2-16:1) → CoA + triglyceride (1-16:0, 2-16:1, 3-16:1) in the endoplasmic reticulum membrane. diacylglycerol acyltransferase (1-16:0, 2-16:1, 3-16:1), ER membrane (EC 2.3.1.20, 2.3.1.22, 2.3.1.26), encoded by ARE1 [YCR048W] or ARE2 [YNR019W] or DGA1 [YOR245C]. PMID 22345606.
- stearoyl-CoA + diglyceride (1-16:0, 2-16:1) → CoA + triglyceride (1-16:0, 2-16:1, 3-18:0) in the endoplasmic reticulum membrane. diacylglycerol acyltransferase (1-16:0, 2-16:1, 3-18:0), ER membrane (EC 2.3.1.20, 2.3.1.22, 2.3.1.26), encoded by ARE1 [YCR048W] or ARE2 [YNR019W] or DGA1 [YOR245C]. PMID 22345606.
- oleoyl-CoA + diglyceride (1-16:0, 2-16:1) → CoA + triglyceride (1-16:0, 2-16:1, 3-18:1) in the endoplasmic reticulum membrane. diacylglycerol acyltransferase (1-16:0, 2-16:1, 3-18:1), ER membrane (EC 2.3.1.20, 2.3.1.22, 2.3.1.26), encoded by ARE1 [YCR048W] or ARE2 [YNR019W] or DGA1 [YOR245C]. PMID 22345606.
- diglyceride (1-16:0, 2-16:1) + phosphatidylethanolamine (1-18:1, 2-18:1) ⇌ triglyceride (1-16:0, 2-16:1, 3-18:1) + 1-acylglycerophosphoethanolamine (18:1) in the endoplasmic reticulum membrane. PE (1-18:1, 2-18:1) diacylglycerol (1-16:0, 2-16:1) acyltransferase, ER membrane (EC 2.3.1.158), encoded by LRO1 [YNR008W]. PMID 22345606.
- diglyceride (1-16:1, 2-16:1) + phosphatidylethanolamine (1-18:1, 2-16:1) ⇌ triglyceride (1-16:1, 2-16:1, 3-16:1) + 1-acylglycerophosphoethanolamine (18:1) in the endoplasmic reticulum membrane. PE (1-18:1, 2-16:1) diacylglycerol (1-16:1, 2-16:1) acyltransferase, ER membrane (EC 2.3.1.158), encoded by LRO1 [YNR008W]. PMID 22345606.
- oleoyl-CoA + 1-acyl-sn-glycerol 3-phosphate (16:0) → CoA + phosphatidate (1-16:0, 2-18:1) in the endoplasmic reticulum membrane. 1-acyl-sn-glycerol-3-phosphate acyltransferase (1-16:0, 2-18:1), ER membrane (EC 2.3.1.23, 2.3.1.51), encoded by SLC1 [YDL052C] or ALE1 [YOR175C]. PMID 22345606.
- H2O + phosphatidate (1-16:0, 2-18:1) → 2 H+ + phosphate + diglyceride (1-16:0, 2-18:1) in the endoplasmic reticulum membrane. PA phosphatase (1-16:0, 2-18:1), ER membrane (EC 3.1.3.4), encoded by PAH1 [YMR165C]. PMID 22345606. model.S(1281,1037) curated (PR #222)
- palmitoyl-CoA + diglyceride (1-16:0, 2-18:1) → CoA + triglyceride (1-16:0, 2-18:1, 3-16:0) in the endoplasmic reticulum membrane. diacylglycerol acyltransferase (1-16:0, 2-18:1, 3-16:0), ER membrane (EC 2.3.1.20, 2.3.1.22, 2.3.1.26), encoded by ARE1 [YCR048W] or ARE2 [YNR019W] or DGA1 [YOR245C]. PMID 22345606.
- palmitoleoyl-CoA(4-) + diglyceride (1-16:0, 2-18:1) → CoA + triglyceride (1-16:0, 2-18:1, 3-16:1) in the endoplasmic reticulum membrane. diacylglycerol acyltransferase (1-16:0, 2-18:1, 3-16:1), ER membrane (EC 2.3.1.20, 2.3.1.22, 2.3.1.26), encoded by ARE1 [YCR048W] or ARE2 [YNR019W] or DGA1 [YOR245C]. PMID 22345606.
- diglyceride (1-16:0, 2-18:1) + phosphatidylethanolamine (1-16:1, 2-16:1) ⇌ triglyceride (1-16:0, 2-18:1, 3-16:1) + 1-acylglycerophosphoethanolamine (16:1) in the endoplasmic reticulum membrane. PE (1-16:1, 2-16:1) diacylglycerol (1-16:0, 2-18:1) acyltransferase, ER membrane (EC 2.3.1.158), encoded by LRO1 [YNR008W]. PMID 22345606.
- stearoyl-CoA + diglyceride (1-16:0, 2-18:1) → CoA + triglyceride (1-16:0, 2-18:1, 3-18:0) in the endoplasmic reticulum membrane. diacylglycerol acyltransferase (1-16:0, 2-18:1, 3-18:0), ER membrane (EC 2.3.1.20, 2.3.1.22, 2.3.1.26), encoded by ARE1 [YCR048W] or ARE2 [YNR019W] or DGA1 [YOR245C]. PMID 22345606.
- oleoyl-CoA + diglyceride (1-16:0, 2-18:1) → CoA + triglyceride (1-16:0, 2-18:1, 3-18:1) in the endoplasmic reticulum membrane. diacylglycerol acyltransferase (1-16:0, 2-18:1, 3-18:1), ER membrane (EC 2.3.1.20, 2.3.1.22, 2.3.1.26), encoded by ARE1 [YCR048W] or ARE2 [YNR019W] or DGA1 [YOR245C]. PMID 22345606.
- 2 H+ + palmitoleoyl-CoA(4-) + glycerol 3-phosphate → CoA + 1-acyl-sn-glycerol 3-phosphate (16:1) in the endoplasmic reticulum membrane. glycerol-3-phosphate acyltransferase (16:1), ER membrane (EC 2.3.1.15, 2.3.1.42), encoded by SCT1 [YBL011W] or GPT2 [YKR067W]. PMID 22345606. model.S(1281,1001) curated (PR #222)
- palmitoleoyl-CoA(4-) + 1-acyl-sn-glycerol 3-phosphate (16:1) → CoA + phosphatidate (1-16:1, 2-16:1) in the endoplasmic reticulum membrane. 1-acyl-sn-glycerol-3-phosphate acyltransferase (1-16:1, 2-16:1), ER membrane (EC 2.3.1.23, 2.3.1.51), encoded by ALE1 [YOR175C]. PMID 22345606.
- H2O + phosphatidate (1-16:1, 2-16:1) → 2 H+ + phosphate + diglyceride (1-16:1, 2-16:1) in the endoplasmic reticulum membrane. PA phosphatase (1-16:1, 2-16:1), ER membrane (EC 3.1.3.4), encoded by PAH1 [YMR165C]. PMID 22345606. model.S(1281,1038) curated (PR #222)
- palmitoyl-CoA + diglyceride (1-16:1, 2-16:1) → CoA + triglyceride (1-16:1, 2-16:1, 3-16:0) in the endoplasmic reticulum membrane. diacylglycerol acyltransferase (1-16:1, 2-16:1, 3-16:0), ER membrane (EC 2.3.1.20, 2.3.1.22, 2.3.1.26), encoded by ARE1 [YCR048W] or ARE2 [YNR019W] or DGA1 [YOR245C]. PMID 22345606.
- palmitoleoyl-CoA(4-) + diglyceride (1-16:1, 2-16:1) → CoA + triglyceride (1-16:1, 2-16:1, 3-16:1) in the endoplasmic reticulum membrane. diacylglycerol acyltransferase (1-16:1, 2-16:1, 3-16:1), ER membrane (EC 2.3.1.20, 2.3.1.22, 2.3.1.26), encoded by ARE1 [YCR048W] or ARE2 [YNR019W] or DGA1 [YOR245C]. PMID 22345606.
- stearoyl-CoA + diglyceride (1-16:1, 2-16:1) → CoA + triglyceride (1-16:1, 2-16:1, 3-18:0) in the endoplasmic reticulum membrane. diacylglycerol acyltransferase (1-16:1, 2-16:1, 3-18:0), ER membrane (EC 2.3.1.20, 2.3.1.22, 2.3.1.26), encoded by ARE1 [YCR048W] or ARE2 [YNR019W] or DGA1 [YOR245C]. PMID 22345606.
- oleoyl-CoA + diglyceride (1-16:1, 2-16:1) → CoA + triglyceride (1-16:1, 2-16:1, 3-18:1) in the endoplasmic reticulum membrane. diacylglycerol acyltransferase (1-16:1, 2-16:1, 3-18:1), ER membrane (EC 2.3.1.20, 2.3.1.22, 2.3.1.26), encoded by ARE1 [YCR048W] or ARE2 [YNR019W] or DGA1 [YOR245C]. PMID 22345606.
- oleoyl-CoA + 1-acyl-sn-glycerol 3-phosphate (16:1) → CoA + phosphatidate (1-16:1, 2-18:1) in the endoplasmic reticulum membrane. 1-acyl-sn-glycerol-3-phosphate acyltransferase (1-16:1, 2-18:1), ER membrane (EC 2.3.1.23, 2.3.1.51), encoded by SLC1 [YDL052C] or ALE1 [YOR175C]. PMID 22345606.
- H2O + phosphatidate (1-16:1, 2-18:1) → 2 H+ + phosphate + diglyceride (1-16:1, 2-18:1) in the endoplasmic reticulum membrane. PA phosphatase (1-16:1, 2-18:1), ER membrane (EC 3.1.3.4), encoded by PAH1 [YMR165C]. PMID 22345606. model.S(1281,1039) curated (PR #222)
- palmitoyl-CoA + diglyceride (1-16:1, 2-18:1) → CoA + triglyceride (1-16:1, 2-18:1, 3-16:0) in the endoplasmic reticulum membrane. diacylglycerol acyltransferase (1-16:1, 2-18:1, 3-16:0), ER membrane (EC 2.3.1.20, 2.3.1.22, 2.3.1.26), encoded by ARE1 [YCR048W] or ARE2 [YNR019W] or DGA1 [YOR245C]. PMID 22345606.
- palmitoleoyl-CoA(4-) + diglyceride (1-16:1, 2-18:1) → CoA + triglyceride (1-16:1, 2-18:1, 3-16:1) in the endoplasmic reticulum membrane. diacylglycerol acyltransferase (1-16:1, 2-18:1, 3-16:1), ER membrane (EC 2.3.1.20, 2.3.1.22, 2.3.1.26), encoded by ARE1 [YCR048W] or ARE2 [YNR019W] or DGA1 [YOR245C]. PMID 22345606.
- stearoyl-CoA + diglyceride (1-16:1, 2-18:1) → CoA + triglyceride (1-16:1, 2-18:1, 3-18:0) in the endoplasmic reticulum membrane. diacylglycerol acyltransferase (1-16:1, 2-18:1, 3-18:0), ER membrane (EC 2.3.1.20, 2.3.1.22, 2.3.1.26), encoded by ARE1 [YCR048W] or ARE2 [YNR019W] or DGA1 [YOR245C]. PMID 22345606.
- oleoyl-CoA + diglyceride (1-16:1, 2-18:1) → CoA + triglyceride (1-16:1, 2-18:1, 3-18:1) in the endoplasmic reticulum membrane. diacylglycerol acyltransferase (1-16:1, 2-18:1, 3-18:1), ER membrane (EC 2.3.1.20, 2.3.1.22, 2.3.1.26), encoded by ARE1 [YCR048W] or ARE2 [YNR019W] or DGA1 [YOR245C]. PMID 22345606.
- 2 H+ + stearoyl-CoA + glycerol 3-phosphate → CoA + 1-acyl-sn-glycerol 3-phosphate (18:0) in the endoplasmic reticulum membrane. glycerol-3-phosphate acyltransferase (18:0), ER membrane (EC 2.3.1.15, 2.3.1.42), encoded by GPT2 [YKR067W]. PMID 22345606. model.S(1281,1002) curated (PR #222)
- palmitoleoyl-CoA(4-) + 1-acyl-sn-glycerol 3-phosphate (18:0) → CoA + phosphatidate (1-18:0, 2-16:1) in the endoplasmic reticulum membrane. 1-acyl-sn-glycerol-3-phosphate acyltransferase (1-18:0, 2-16:1), ER membrane (EC 2.3.1.23, 2.3.1.51), encoded by ALE1 [YOR175C]. PMID 22345606.
- H2O + phosphatidate (1-18:0, 2-16:1) → 2 H+ + phosphate + diglyceride (1-18:0, 2-16:1) in the endoplasmic reticulum membrane. PA phosphatase (1-18:0, 2-16:1), ER membrane (EC 3.1.3.4), encoded by PAH1 [YMR165C]. PMID 22345606. model.S(1281,1040) curated (PR #222)
- palmitoyl-CoA + diglyceride (1-18:0, 2-16:1) → CoA + triglyceride (1-18:0, 2-16:1, 3-16:0) in the endoplasmic reticulum membrane. diacylglycerol acyltransferase (1-18:0, 2-16:1, 3-16:0), ER membrane (EC 2.3.1.20, 2.3.1.22, 2.3.1.26), encoded by ARE1 [YCR048W] or ARE2 [YNR019W] or DGA1 [YOR245C]. PMID 22345606.
- palmitoleoyl-CoA(4-) + diglyceride (1-18:0, 2-16:1) → CoA + triglyceride (1-18:0, 2-16:1, 3-16:1) in the endoplasmic reticulum membrane. diacylglycerol acyltransferase (1-18:0, 2-16:1, 3-16:1), ER membrane (EC 2.3.1.20, 2.3.1.22, 2.3.1.26), encoded by ARE1 [YCR048W] or ARE2 [YNR019W] or DGA1 [YOR245C]. PMID 22345606.
- stearoyl-CoA + diglyceride (1-18:0, 2-16:1) → CoA + triglyceride (1-18:0, 2-16:1, 3-18:0) in the endoplasmic reticulum membrane. diacylglycerol acyltransferase (1-18:0, 2-16:1, 3-18:0), ER membrane (EC 2.3.1.20, 2.3.1.22, 2.3.1.26), encoded by ARE1 [YCR048W] or ARE2 [YNR019W] or DGA1 [YOR245C]. PMID 22345606.
- oleoyl-CoA + diglyceride (1-18:0, 2-16:1) → CoA + triglyceride (1-18:0, 2-16:1, 3-18:1) in the endoplasmic reticulum membrane. diacylglycerol acyltransferase (1-18:0, 2-16:1, 3-18:1), ER membrane (EC 2.3.1.20, 2.3.1.22, 2.3.1.26), encoded by ARE1 [YCR048W] or ARE2 [YNR019W] or DGA1 [YOR245C]. PMID 22345606.
- oleoyl-CoA + 1-acyl-sn-glycerol 3-phosphate (18:0) → CoA + phosphatidate (1-18:0, 2-18:1) in the endoplasmic reticulum membrane. 1-acyl-sn-glycerol-3-phosphate acyltransferase (1-18:0, 2-18:1), ER membrane (EC 2.3.1.23, 2.3.1.51), encoded by SLC1 [YDL052C] or ALE1 [YOR175C]. PMID 22345606.
- H2O + phosphatidate (1-18:0, 2-18:1) → 2 H+ + phosphate + diglyceride (1-18:0, 2-18:1) in the endoplasmic reticulum membrane. PA phosphatase (1-18:0, 2-18:1), ER membrane (EC 3.1.3.4), encoded by PAH1 [YMR165C]. PMID 22345606. model.S(1281,1041) curated (PR #222)
- palmitoyl-CoA + diglyceride (1-18:0, 2-18:1) → CoA + triglyceride (1-18:0, 2-18:1, 3-16:0) in the endoplasmic reticulum membrane. diacylglycerol acyltransferase (1-18:0, 2-18:1, 3-16:0), ER membrane (EC 2.3.1.20, 2.3.1.22, 2.3.1.26), encoded by ARE1 [YCR048W] or ARE2 [YNR019W] or DGA1 [YOR245C]. PMID 22345606.
- palmitoleoyl-CoA(4-) + diglyceride (1-18:0, 2-18:1) → CoA + triglyceride (1-18:0, 2-18:1, 3-16:1) in the endoplasmic reticulum membrane. diacylglycerol acyltransferase (1-18:0, 2-18:1, 3-16:1), ER membrane (EC 2.3.1.20, 2.3.1.22, 2.3.1.26), encoded by ARE1 [YCR048W] or ARE2 [YNR019W] or DGA1 [YOR245C]. PMID 22345606.
- stearoyl-CoA + diglyceride (1-18:0, 2-18:1) → CoA + triglyceride (1-18:0, 2-18:1, 3-18:0) in the endoplasmic reticulum membrane. diacylglycerol acyltransferase (1-18:0, 2-18:1, 3-18:0), ER membrane (EC 2.3.1.20, 2.3.1.22, 2.3.1.26), encoded by ARE1 [YCR048W] or ARE2 [YNR019W] or DGA1 [YOR245C]. PMID 22345606.
- oleoyl-CoA + diglyceride (1-18:0, 2-18:1) → CoA + triglyceride (1-18:0, 2-18:1, 3-18:1) in the endoplasmic reticulum membrane. diacylglycerol acyltransferase (1-18:0, 2-18:1, 3-18:1), ER membrane (EC 2.3.1.20, 2.3.1.22, 2.3.1.26), encoded by ARE1 [YCR048W] or ARE2 [YNR019W] or DGA1 [YOR245C]. PMID 22345606.
- 2 H+ + palmitoyl-CoA + dihydroxyacetone phosphate → CoA + acylglycerone phosphate (16:0) in the endoplasmic reticulum membrane. dihydroxyacetone phosphate acyltransferase (16:0), ER membrane (EC 2.3.1.15, 2.3.1.42), encoded by SCT1 [YBL011W] or GPT2 [YKR067W]. PMID 22345606. model.S(1281,1004) curated (PR #222)
- 2 H+ + palmitoleoyl-CoA(4-) + dihydroxyacetone phosphate → CoA + acylglycerone phosphate (16:1) in the endoplasmic reticulum membrane. dihydroxyacetone phosphate acyltransferase (16:1), ER membrane (EC 2.3.1.15, 2.3.1.42), encoded by SCT1 [YBL011W] or GPT2 [YKR067W]. PMID 22345606. model.S(1281,1005) curated (PR #222)
- glycerol 3-phosphate [lipid particle] + 2 H+ [endoplasmic reticulum membrane] + oleoyl-CoA [lipid particle] → CoA [lipid particle] + 1-acyl-sn-glycerol 3-phosphate (18:1) [lipid particle]. glycerol-3-phosphate acyltransferase (18:1), lipid particle (EC 2.3.1.15, 2.3.1.42), encoded by GPT2 [YKR067W]. PMID 22345606. model.S(1281,1011) curated (PR #222)
- oleoyl-CoA + 1-acyl-sn-glycerol 3-phosphate (18:1) → CoA + phosphatidate (1-18:1, 2-18:1) in the lipid particle. 1-acyl-sn-glycerol-3-phosphate acyltransferase (1-18:1, 2-18:1), lipid particle (EC 2.3.1.51, 3.1.1.3), encoded by SLC1 [YDL052C] or TGL4 [YKR089C] or TGL5 [YOR081C]. PMID 22345606.
- oleoyl-CoA + 1-acyl-sn-glycerol 3-phosphate (18:1) → CoA + phosphatidate (1-18:1, 2-18:1) in the endoplasmic reticulum membrane. 1-acyl-sn-glycerol-3-phosphate acyltransferase (1-18:1, 2-18:1), ER membrane (EC 2.3.1.23, 2.3.1.51), encoded by SLC1 [YDL052C] or ALE1 [YOR175C]. PMID 22345606.
- H2O + phosphatidate (1-18:1, 2-18:1) → 2 H+ + phosphate + diglyceride (1-18:1, 2-18:1) in the endoplasmic reticulum membrane. PA phosphatase (1-18:1, 2-18:1), ER membrane (EC 3.1.3.4), encoded by PAH1 [YMR165C]. PMID 22345606. model.S(1281,1043) curated (PR #222)
- palmitoyl-CoA + diglyceride (1-18:1, 2-18:1) → CoA + triglyceride (1-18:1, 2-18:1, 3-16:0) in the endoplasmic reticulum membrane. diacylglycerol acyltransferase (1-18:1, 2-18:1, 3-16:0), ER membrane (EC 2.3.1.20, 2.3.1.22, 2.3.1.26), encoded by ARE1 [YCR048W] or ARE2 [YNR019W] or DGA1 [YOR245C]. PMID 22345606.
- palmitoleoyl-CoA(4-) + diglyceride (1-18:1, 2-18:1) → CoA + triglyceride (1-18:1, 2-18:1, 3-16:1) in the endoplasmic reticulum membrane. diacylglycerol acyltransferase (1-18:1, 2-18:1, 3-16:1), ER membrane (EC 2.3.1.20, 2.3.1.22, 2.3.1.26), encoded by ARE1 [YCR048W] or ARE2 [YNR019W] or DGA1 [YOR245C]. PMID 22345606.
- stearoyl-CoA + diglyceride (1-18:1, 2-18:1) → CoA + triglyceride (1-18:1, 2-18:1, 3-18:0) in the endoplasmic reticulum membrane. diacylglycerol acyltransferase (1-18:1, 2-18:1, 3-18:0), ER membrane (EC 2.3.1.20, 2.3.1.22, 2.3.1.26), encoded by ARE1 [YCR048W] or ARE2 [YNR019W] or DGA1 [YOR245C]. PMID 22345606.
- oleoyl-CoA + diglyceride (1-18:1, 2-18:1) → CoA + triglyceride (1-18:1, 2-18:1, 3-18:1) in the endoplasmic reticulum membrane. diacylglycerol acyltransferase (1-18:1, 2-18:1, 3-18:1), ER membrane (EC 2.3.1.20, 2.3.1.22, 2.3.1.26), encoded by ARE1 [YCR048W] or ARE2 [YNR019W] or DGA1 [YOR245C]. PMID 22345606.
- oleoyl-CoA + 1-acyl-sn-glycerol 3-phosphate (16:0) → CoA + phosphatidate (1-16:0, 2-18:1) in the lipid particle. 1-acyl-sn-glycerol-3-phosphate acyltransferase (1-16:0, 2-18:1), lipid particle (EC 2.3.1.51, 3.1.1.3), encoded by SLC1 [YDL052C] or TGL4 [YKR089C] or TGL5 [YOR081C]. PMID 22345606.
- oleoyl-CoA + 1-acyl-sn-glycerol 3-phosphate (16:1) → CoA + phosphatidate (1-16:1, 2-18:1) in the lipid particle. 1-acyl-sn-glycerol-3-phosphate acyltransferase (1-16:1, 2-18:1), lipid particle (EC 2.3.1.51, 3.1.1.3), encoded by SLC1 [YDL052C] or TGL4 [YKR089C] or TGL5 [YOR081C]. PMID 22345606.
- oleoyl-CoA + 1-acyl-sn-glycerol 3-phosphate (18:0) → CoA + phosphatidate (1-18:0, 2-18:1) in the lipid particle. 1-acyl-sn-glycerol-3-phosphate acyltransferase (1-18:0, 2-18:1), lipid particle (EC 2.3.1.51, 3.1.1.3), encoded by SLC1 [YDL052C] or TGL4 [YKR089C] or TGL5 [YOR081C]. PMID 22345606.
- H2O + phosphatidate (1-18:1, 2-16:1) → 2 H+ + phosphate + diglyceride (1-18:1, 2-16:1) in the endoplasmic reticulum membrane. PA phosphatase (1-18:1, 2-16:1), ER membrane (EC 3.1.3.4), encoded by PAH1 [YMR165C]. PMID 22345606. model.S(1281,1042) curated (PR #222)
- palmitoyl-CoA + diglyceride (1-18:1, 2-16:1) → CoA + triglyceride (1-18:1, 2-16:1, 3-16:0) in the endoplasmic reticulum membrane. diacylglycerol acyltransferase (1-18:1, 2-16:1, 3-16:0), ER membrane (EC 2.3.1.20, 2.3.1.22, 2.3.1.26), encoded by ARE1 [YCR048W] or ARE2 [YNR019W] or DGA1 [YOR245C]. PMID 22345606.
- palmitoleoyl-CoA(4-) + diglyceride (1-18:1, 2-16:1) → CoA + triglyceride (1-18:1, 2-16:1, 3-16:1) in the endoplasmic reticulum membrane. diacylglycerol acyltransferase (1-18:1, 2-16:1, 3-16:1), ER membrane (EC 2.3.1.20, 2.3.1.22, 2.3.1.26), encoded by ARE1 [YCR048W] or ARE2 [YNR019W] or DGA1 [YOR245C]. PMID 22345606.
- stearoyl-CoA + diglyceride (1-18:1, 2-16:1) → CoA + triglyceride (1-18:1, 2-16:1, 3-18:0) in the endoplasmic reticulum membrane. diacylglycerol acyltransferase (1-18:1, 2-16:1, 3-18:0), ER membrane (EC 2.3.1.20, 2.3.1.22, 2.3.1.26), encoded by ARE1 [YCR048W] or ARE2 [YNR019W] or DGA1 [YOR245C]. PMID 22345606.
- oleoyl-CoA + diglyceride (1-18:1, 2-16:1) → CoA + triglyceride (1-18:1, 2-16:1, 3-18:1) in the endoplasmic reticulum membrane. diacylglycerol acyltransferase (1-18:1, 2-16:1, 3-18:1), ER membrane (EC 2.3.1.20, 2.3.1.22, 2.3.1.26), encoded by ARE1 [YCR048W] or ARE2 [YNR019W] or DGA1 [YOR245C]. PMID 22345606.
- H2O + 1-acyl-sn-glycerol 3-phosphate (16:0) → 2 H+ + phosphate + 1-monoglyceride (16:0) in the cytoplasm. lysoPA phosphatase (16:0), cytoplasm, encoded by PHM8 [YER037W]. PMID 22345606. model.S(601,1914) curated (PR #222)
- H2O + 1-acyl-sn-glycerol 3-phosphate (16:1) → 2 H+ + phosphate + 1-monoglyceride (16:1) in the cytoplasm. lysoPA phosphatase (16:1), cytoplasm, encoded by PHM8 [YER037W]. PMID 22345606. model.S(601,1915) curated (PR #222)
- H2O + 1-acyl-sn-glycerol 3-phosphate (18:0) → 2 H+ + phosphate + 1-monoglyceride (18:0) in the cytoplasm. lysoPA phosphatase (18:0), cytoplasm, encoded by PHM8 [YER037W]. PMID 22345606. model.S(601,1916) curated (PR #222)
- H2O + 1-acyl-sn-glycerol 3-phosphate (18:1) → 2 H+ + phosphate + 1-monoglyceride (18:1) in the cytoplasm. lysoPA phosphatase (18:1), cytoplasm, encoded by PHM8 [YER037W]. PMID 22345606. model.S(601,1917) curated (PR #222)
- H2O + 1-acyl-sn-glycerol 3-phosphate (16:0) → phosphate + 2 H+ + 1-monoglyceride (16:0) in the vacuolar membrane. lysoPA phosphatase (16:0), vacuolar membrane (EC 3.1.3.4, 3.1.3.81), encoded by DPP1 [YDR284C]. PMID 22345606. model.S(1658,1918) curated (PR #222)
- H2O + 1-acyl-sn-glycerol 3-phosphate (16:1) → phosphate + 2 H+ + 1-monoglyceride (16:1) in the vacuolar membrane. lysoPA phosphatase (16:1), vacuolar membrane (EC 3.1.3.4, 3.1.3.81), encoded by DPP1 [YDR284C]. PMID 22345606. model.S(1658,1919) curated (PR #222)
- H2O + 1-acyl-sn-glycerol 3-phosphate (18:0) → phosphate + 2 H+ + 1-monoglyceride (18:0) in the vacuolar membrane. lysoPA phosphatase (18:0), vacuolar membrane (EC 3.1.3.4, 3.1.3.81), encoded by DPP1 [YDR284C]. PMID 22345606. model.S(1658,1920) curated (PR #222)
- H2O + 1-acyl-sn-glycerol 3-phosphate (18:1) → phosphate + 2 H+ + 1-monoglyceride (18:1) in the vacuolar membrane. lysoPA phosphatase (18:1), vacuolar membrane (EC 3.1.3.4, 3.1.3.81), encoded by DPP1 [YDR284C]. PMID 22345606. model.S(1658,1921) curated (PR #222)
- oleoyl-CoA + 1-acylglycerophosphoethanolamine (16:0) → CoA + phosphatidylethanolamine (1-16:0, 2-18:1) in the lipid particle. lysoPE (1-16:0) oleoyl-CoA acyltransferase, lipid particle (EC 3.1.1.3), encoded by TGL3 [YMR313C]. PMID 20016004.
- oleoyl-CoA + 1-acylglycerophosphoethanolamine (16:1) → CoA + phosphatidylethanolamine (1-16:1, 2-18:1) in the lipid particle. lysoPE (1-16:1) oleoyl-CoA acyltransferase, lipid particle (EC 3.1.1.3), encoded by TGL3 [YMR313C]. PMID 20016004.
- oleoyl-CoA + 1-acylglycerophosphoethanolamine (18:0) → CoA + phosphatidylethanolamine (1-18:0, 2-18:1) in the lipid particle. lysoPE (1-18:0) oleoyl-CoA acyltransferase, lipid particle (EC 3.1.1.3), encoded by TGL3 [YMR313C]. PMID 20016004.
- oleoyl-CoA + 1-acylglycerophosphoethanolamine (18:1) → CoA + phosphatidylethanolamine (1-18:1, 2-18:1) in the lipid particle. lysoPE (1-18:1) oleoyl-CoA acyltransferase, lipid particle (EC 3.1.1.3), encoded by TGL3 [YMR313C]. PMID 20016004.
- phosphatidate (1-16:0, 2-16:1) + H+ + ATP ⇌ ADP + 1,2-diacylglycerol 3-diphosphate (1-16:0, 2-16:1) in the Golgi membrane. PA kinase (1-16:0, 2-16:1), Golgi membrane, no gene assigned. model.S(1640,2934) curated (PR #222)
- phosphatidate (1-16:1, 2-16:1) + H+ + ATP ⇌ ADP + 1,2-diacylglycerol 3-diphosphate (1-16:1, 2-16:1) in the Golgi membrane. PA kinase (1-16:1, 2-16:1), Golgi membrane, no gene assigned. model.S(1640,2935) curated (PR #222)
- phosphatidate (1-18:0, 2-16:1) + H+ + ATP ⇌ ADP + 1,2-diacylglycerol 3-diphosphate (1-18:0, 2-16:1) in the Golgi membrane. PA kinase (1-18:0, 2-16:1), Golgi membrane, no gene assigned. model.S(1640,2936) curated (PR #222)
- phosphatidate (1-18:1, 2-16:1) + H+ + ATP ⇌ ADP + 1,2-diacylglycerol 3-diphosphate (1-18:1, 2-16:1) in the Golgi membrane. PA kinase (1-18:1, 2-16:1), Golgi membrane, no gene assigned. model.S(1640,2937) curated (PR #222)
- phosphatidate (1-16:0, 2-18:1) + H+ + ATP ⇌ ADP + 1,2-diacylglycerol 3-diphosphate (1-16:0, 2-18:1) in the Golgi membrane. PA kinase (1-16:0, 2-18:1), Golgi membrane, no gene assigned. model.S(1640,2938) curated (PR #222)
- phosphatidate (1-16:1, 2-18:1) + H+ + ATP ⇌ ADP + 1,2-diacylglycerol 3-diphosphate (1-16:1, 2-18:1) in the Golgi membrane. PA kinase (1-16:1, 2-18:1), Golgi membrane, no gene assigned. model.S(1640,2939) curated (PR #222)
- phosphatidate (1-18:0, 2-18:1) + H+ + ATP ⇌ ADP + 1,2-diacylglycerol 3-diphosphate (1-18:0, 2-18:1) in the Golgi membrane. PA kinase (1-18:0, 2-18:1), Golgi membrane, no gene assigned. model.S(1640,2940) curated (PR #222)
- phosphatidate (1-18:1, 2-18:1) + H+ + ATP ⇌ ADP + 1,2-diacylglycerol 3-diphosphate (1-18:1, 2-18:1) in the Golgi membrane. PA kinase (1-18:1, 2-18:1), Golgi membrane, no gene assigned. model.S(1640,2941) curated (PR #222)
- Acyl-CoA + 1-acyl-sn-glycerol 3-phosphate ⇌ CoA + 1,2-diacyl-sn-glycerol 3-phosphate in the endoplasmic reticulum. acyl-CoA:sn-glycerol-3-phosphate 1-O-acyltransferase (EC 2.3.1.51), encoded by ICT1 [YLR099C] or LOA1 [YPR139C]. added after new annotation (PR #142)
- D-glyceraldehyde + H2O + NAD ⇌ 2 H+ + NADH + D-Glycerate in the cytoplasm. D-Glyceraldehyde:NAD+ oxidoreductase (EC 1.2.1.3), encoded by HFD1 [YMR110C]. added after new annotation (PR #142)
- H2O + glycerol 2-phosphate(2-) → glycerol + phosphate in the cytoplasm. Glycerol-2-phosphate phosphohydrolase (EC 3.1.3.19), no gene assigned. added after the Biolog update (PR #149); rhea:13105;glycerol 2-phosphate(2-)_P Source
- H2O + glycerol 1-phosphate → glycerol + phosphate in the cytoplasm. glycerol-1-phosphate phosphohydrolase, encoded by GPP1 [YIL053W] or GPP2 [YER062C]. added after the Biolog update (PR #149); glycerol 1-phosphate_P Source
- phosphatidate (1-16:0, 2-16:1) + H2O → phosphate + diglyceride (1-16:0, 2-16:1) + 2 H+ in the vacuolar membrane. PA phosphatase (1-16:0, 2-16:1), vacuolar membrane (EC 3.1.3.4, 3.1.3.81), encoded by DPP1 [YDR284C]. PMID 22345606. model.S(1658,1044) curated (PR #222)
- H2O + phosphatidate (1-16:0, 2-18:1) → phosphate + diglyceride (1-16:0, 2-18:1) + 2 H+ in the vacuolar membrane. PA phosphatase (1-16:0, 2-18:1), vacuolar membrane (EC 3.1.3.4, 3.1.3.81), encoded by DPP1 [YDR284C]. PMID 22345606. model.S(1658,1045) curated (PR #222)

Subsystem: Glycerolipid metabolism